phosphatidylcholine biosynthesis I in an organism or community that the file does not name
Subsystem of Rectum.out.p_ctg.gfa.seq.fa.len.circular.fa.160 (ParkinsonLab/ChickenGIT_modeling), a genome-scale metabolic model of an organism or community that the file does not name. It holds 4 reactions and 1 gene.

1. CDP-choline:1,2-diacyl-sn-glycerol cholinephosphotransferase, EC 2.7.8.2, 2.7.8.16
   CDPcholine + 1,2-Diacyl-sn-glycerol -> H+ + CMP + Lecithin  (cytosol)
   Genes: Rectum_out_p_ctg_gfa_seq_fa_len_circular_1397295_1398221

2. CDP-choline:1-alkyl-2-acetylglycerol cholinephosphotransferase, EC 2.7.8.2, 2.7.8.16
   CDPcholine + 1-Alkyl-2-acetyl-sn-glycerol <-> H+ + CMP + 2-Acetyl-1-alkyl-sn-glycero-3-phosphocholine  (cytosol)
   Genes: Rectum_out_p_ctg_gfa_seq_fa_len_circular_1397295_1398221

3. CMP-N-trimethyl-2-aminoethylphosphonate:1,2-diacylglycerol cholinephosphotransferase, EC 2.7.8.2, 2.7.8.16
   1,2-Diacyl-sn-glycerol + CMP-2-trimethylaminoethylphosphonate <-> H+ + CMP + Diacylglyceryl-2-trimethylaminoethylphosphonate  (cytosol)
   Genes: Rectum_out_p_ctg_gfa_seq_fa_len_circular_1397295_1398221

4. rxn07266, EC 2.7.8.2, 2.7.8.16
   CDPcholine + 1-Alkyl-2-acylglycerol <-> H+ + CMP + 1-Radyl-2-acyl-sn-glycero-3-phosphocholine  (cytosol)
   Genes: Rectum_out_p_ctg_gfa_seq_fa_len_circular_1397295_1398221